Protein modification in Homo sapiens
Subsystem of ecModel (SysBioChalmers/EnzymeConstrained_humanModels), a genome-scale metabolic model of Homo sapiens. It holds 6 reactions and 196 genes.
The model file names no subsystems; reactions are grouped by the subsystem or pathway that their identifiers have in BiGG, VMH, KEGG or MetaCyc, so a group may be only a fragment of its pathway.

1. (arm) (arm_HMR_7617)
   L-tyrosine + ATP -> pmet_HMR_7617  (cytosol)
   Genes: FGR or MATK or DYRK4 or BTK or FYN or CLK1 or INSRR or MAP2K3 or FLT4 or EPHA3 or ROS1 or STYK1 or TNK2 or LTK or ERBB3 or MAP2K4 or TIE1 or FGFR2 or FGFR3 or TESK2 or EPHA8 or TXK or MAP2K7 or FGFR1 or TYRO3 or JAK2 or ABL1 or PTK6 or HCK or BMX or FLT1 or CSK or DYRK1B or TYK2 or JAK3 or MET or EPHB6 or TESK1 or MAP2K6 or FRK or PTK7 or TTK or CLK4 or ITK or PDGFRB or ZAP70 or EPHA4 or TEK or PTK2B or FLT3 or SRMS or MAP2K2 or DYRK2 or KDR or EPHB2 or PDGFRA or EPHA7 or TEC or BLK or MAP2K5 or IGF1R or NTRK3 or ERBB2 or LMTK3 or EPHA2 or ABL2 or DYRK3 or EGFR or EPHA1 or NTRK2 or FER or MERTK or EPHB1 or KIT or DYRK1A or FGFR4 or JAK1 or DDR2 or RYK or MST1R or LMTK2 or SYK or RET or AXL or SPRYD3 or PBK or MAP2K1 or ROR2 or PTK2 or ALK or INSR or PEAK1 or TNK1 or YES1 or CLK2 or ERBB4 or CLK3 or FES or CSF1R or EPHB3 or LCK or EPHA10 or ROR1 or EPHB4 or SRC or NTRK1 or DDR1 or INSL3 or LYN

2. (arm) (arm_HMR_7618)
   tyrosine-phosphate + H2O -> pmet_HMR_7618  (cytosol)
   Genes: PTPRN or PTPRU or EYA2 or PTPN3 or PTPN21 or PTPN18 or PTPN23 or CDC14A or DUSP13B or PTPRH or PTPRC or CDC14B or DUSP12 or SSH1 or PTPN4 or MTMR3 or CDKN3 or CDC25B or EYA1 or PTPRS or PTPRZ1 or DUSP3 or PTPMT1 or PTPN5 or DUSP16 or PTPN6 or PTP4A1 or EYA4 or EPM2A or DUSP22 or DNAJC6 or DUSP1 or DUSP4 or PTPRB or PTPN12 or STYXL1 or DUSP9 or PTPRE or PTPRA or DUSP26 or PTPN22 or DUSP5 or DUSP6 or SSH2 or PTPRF or DUSP10 or ACP1 or PTPN7 or DUSP11 or PTPRG or PTPRJ or DUSP15 or PTPRO or PTPN14 or PTPRK or PTPRR or PTPRD or PTPRN2 or DUSP2 or PTPDC1 or EYA3 or CDC25C or DUSP23 or DUSP19 or PTPN13 or CDC25A or DUSP7 or DUSP18 or PTPN9 or FRMPD2 or SSH3 or PTPRM or PTPN2 or PTPN11 or PTP4A2 or PTP4A3 or DUSP8 or DUSP28 or DUSP21 or PTPRT or PTPN1 or STYXL2 or CHMP4A

3. (No1) (HMR_7624No1)
   omega-N-(ADP-D-ribosyl)-L-arginine [cytosol] + H2O [cytosol] + 0.000132275 prot_P54922 [extracellular] -> L-arginine [cytosol] + ADP-ribose [cytosol]
   Genes: ADPRH

4. (arm) (arm_HMR_7622)
   L-arginine + H2O -> pmet_HMR_7622  (cytosol)
   Genes: PADI2 or PADI3 or PADI1

5. (No1) (HMR_7626No1)
   H2O [cytosol] + N(omega)-(ADP-D-ribosyl)-L-arginine [cytosol] + 0.000132275 prot_P54922 [extracellular] -> ADP-ribose [cytosol] + arginine [cytosol]
   Genes: ADPRH

6. HMR_7621
   arginine -> L-arginine + H2O  (cytosol)
   Genes: PTPRN or PTPRU or EYA2 or PTPN3 or PTPN21 or PTPN18 or PTPN23 or CDC14A or DUSP13B or PTPRH or PTPRC or CDC14B or DUSP12 or SSH1 or PTPN4 or MTMR3 or CDKN3 or CDC25B or EYA1 or PTPRS or PTPRZ1 or DUSP3 or PTPMT1 or PTPN5 or DUSP16 or PTPN6 or PTP4A1 or EYA4 or EPM2A or DUSP22 or DNAJC6 or DUSP1 or DUSP4 or PTPRB or PTPN12 or STYXL1 or DUSP9 or PTPRE or PTPRA or DUSP26 or PTPN22 or DUSP5 or DUSP6 or SSH2 or PTPRF or DUSP10 or ACP1 or PTPN7 or DUSP11 or PTPRG or PTPRJ or DUSP15 or PTPRO or PTPN14 or PTPRK or PTPRR or PTPRD or PTPRN2 or DUSP2 or PTPDC1 or EYA3 or CDC25C or DUSP23 or DUSP19 or PTPN13 or CDC25A or DUSP7 or DUSP18 or PTPN9 or FRMPD2 or SSH3 or PTPRM or PTPN2 or PTPN11 or PTP4A2 or PTP4A3 or DUSP8 or DUSP28 or DUSP21 or PTPRT or PTPN1 or STYXL2 or CHMP4A

Genes: PTPRN, PTPRU, EYA2, PTPN3, PTPN21, PTPN18, PTPN23, CDC14A, DUSP13B, PTPRH, PTPRC, CDC14B, DUSP12, SSH1, PTPN4, MTMR3, CDKN3, CDC25B, EYA1, PTPRS, PTPRZ1, DUSP3, PTPMT1, PTPN5, DUSP16, PTPN6, PTP4A1, EYA4, EPM2A, DUSP22, DNAJC6, DUSP1, DUSP4, PTPRB, PTPN12, STYXL1, DUSP9, PTPRE, PTPRA, DUSP26, PTPN22, DUSP5, DUSP6, SSH2, PTPRF, DUSP10, ACP1, PTPN7, DUSP11, PTPRG, PTPRJ, DUSP15, PTPRO, PTPN14, PTPRK, PTPRR, PTPRD, PTPRN2, DUSP2, PTPDC1, EYA3, CDC25C, DUSP23, DUSP19, PTPN13, CDC25A, DUSP7, DUSP18, PTPN9, FRMPD2, SSH3, PTPRM, PTPN2, PTPN11, PTP4A2, PTP4A3, DUSP8, DUSP28, DUSP21, PTPRT, PTPN1, STYXL2, CHMP4A, FGR, MATK, DYRK4, BTK, FYN, CLK1, INSRR, MAP2K3, FLT4, EPHA3, ROS1, STYK1, TNK2, LTK, ERBB3, MAP2K4, TIE1, FGFR2, FGFR3, TESK2, EPHA8, TXK, MAP2K7, FGFR1, TYRO3, JAK2, ABL1, PTK6, HCK, BMX, FLT1, CSK, DYRK1B, TYK2, JAK3, MET, EPHB6, TESK1, MAP2K6, FRK, PTK7, TTK, CLK4, ITK, PDGFRB, ZAP70, EPHA4, TEK, PTK2B, FLT3, SRMS, MAP2K2, DYRK2, KDR, EPHB2, PDGFRA, EPHA7, TEC, BLK, MAP2K5, IGF1R, NTRK3, ERBB2, LMTK3, EPHA2, ABL2, DYRK3, EGFR, EPHA1, NTRK2, FER, MERTK, EPHB1, KIT, DYRK1A, FGFR4, JAK1, DDR2, RYK, MST1R, LMTK2, SYK, RET, AXL, SPRYD3, PBK, MAP2K1, ROR2, PTK2, ALK, INSR, PEAK1, TNK1, YES1, CLK2, ERBB4, CLK3, FES, CSF1R, EPHB3, LCK, EPHA10, ROR1, EPHB4, SRC, NTRK1, DDR1, INSL3, LYN, PADI2, PADI3, PADI1, ADPRH